# Cardiolipin Biosynthesis CL(i-13:0/a-15:0/i-12:0/i-13:0)[rac] (SMP0417612)

Organism: Mus musculus
Category: Metabolite Pathway / Metabolic

## Summary
Cardiolipin (CL) is an important component of the inner mitochondrial membrane where it constitutes about 20% of the total lipid composition. It is essential for the optimal function of numerous enzymes that are involved in mitochondrial energy metabolism (Wikipedia). Cardiolipin biosynthesis occurs mainly in the mitochondria, but there also exists an alternative synthesis route for CDP-diacylglycerol that takes place in the endoplasmic reticulum. This second route may supplement this pathway. All membrane-localized enzymes are coloured dark green in the image. First, dihydroxyacetone phosphate (or glycerone phosphate) from glycolysis is used by the cytosolic enzyme glycerol-3-phosphate dehydrogenase [NAD(+)] to synthesize sn-glycerol 3-phosphate. Second, the mitochondrial outer membrane enzyme glycerol-3-phosphate acyltransferase esterifies an acyl-group to the sn-1 position of sn-glycerol 3-phosphate to form 1-acyl-sn-glycerol 3-phosphate (lysophosphatidic acid or LPA). Third, the enzyme 1-acyl-sn-glycerol-3-phosphate acyltransferase converts LPA into phosphatidic acid (PA or 1,2-diacyl-sn-glycerol 3-phosphate) by esterifying an acyl-group to the sn-2 position of the glycerol backbone. PA is then transferred to the inner mitochondrial membrane to continue cardiolipin synthesis. Fourth, magnesium-dependent phosphatidate cytidylyltransferase catalyzes the conversion of PA into CDP-diacylglycerol. Fifth, CDP-diacylglycerol--glycerol-3-phosphate 3-phosphatidyltransferase synthesizes phosphatidylglycerophosphate (PGP). Sixth, phosphatidylglycerophosphatase and protein-tyrosine phosphatase dephosphorylates PGP to form phosphatidylglycerol (PG). Last, cardiolipin synthase catalyzes the synthesis of cardiolipin by transferring a phosphatidyl group from a second CDP-diacylglycerol to PG. It requires a divalent metal cation cofactor.

## Reactions among these elements
1. Dihydroxyacetone phosphate + NADH => Glycerol 3-phosphate + NAD; catalysed by Glycerol-3-phosphate dehydrogenase [NAD(+)], cytoplasmic (Gpd1)
2. Isotridecanoyl-CoA + Glycerol 3-phosphate => Coenzyme A + LysoPA(i-13:0/0:0); catalysed by Glycerol-3-phosphate acyltransferase
3. LysoPA(i-13:0/0:0) + Anteisopentadecanoyl-CoA => PA(i-13:0/a-15:0) + Coenzyme A; catalysed by 1-Acyl-sn-glycerol-3-phosphate acyltransferase epsilon
4. Cytidine triphosphate + PA(i-13:0/a-15:0) => Pyrophosphate + CDP-DG(i-13:0/a-15:0); catalysed by Phosphatidate cytidylyltransferase 2
5. CDP-DG(i-13:0/a-15:0) + Glycerol 3-phosphate => PGP(i-13:0/a-15:0) + Cytidine monophosphate; catalysed by CDP-diacylglycerol--glycerol-3-phosphate 3-phosphatidyltransferase, mitochondrial

## Proteins
Glycerol-3-phosphate dehydrogenase [NAD(+)], cytoplasmic (Gpd1, P13707); Glycerol-3-phosphate dehydrogenase [NAD(+)], cytoplasmic (Gpd1, Q5DTS5); 1-Acyl-sn-glycerol-3-phosphate acyltransferase epsilon (Agpat5, Q9D1E8); 1-acyl-sn-glycerol-3-phosphate acyltransferase epsilon (Agpat5, Q8CGN6); Phosphatidate cytidylyltransferase 2 (Cds2, Q99L43); Phosphatidate cytidylyltransferase 2 (Cds2, Q6NSU1); CDP-diacylglycerol--glycerol-3-phosphate 3-phosphatidyltransferase, mitochondrial (Pgs1, Q8BHF7); CDP-diacylglycerol--glycerol-3-phosphate 3-phosphatidyltransferase, mitochondrial (Pgs1, Q8R4R7); Phosphatidylglycerophosphatase and protein-tyrosine phosphatase 1 (Ptpmt1, Q66GT5); Phosphatidylglycerophosphatase and protein-tyrosine phosphatase 1 (Ptpmt1, Q9D622); Glycerol-3-phosphate acyltransferase; Cardiolipin synthase

## Genes in the diagram
Gpam, Crls1

## Metabolites
Anteisopentadecanoyl-CoA; CDP-DG(i-12:0/i-13:0); CDP-DG(i-13:0/a-15:0); Coenzyme A; Cytidine monophosphate; Cytidine triphosphate; Dihydroxyacetone phosphate; Glycerol 3-phosphate; Hydrogen Ion; Isotridecanoyl-CoA; LysoPA(i-13:0/0:0); NAD; NADH; PA(i-13:0/a-15:0); PG(16:0/16:0); PGP(i-13:0/a-15:0); Phosphate; Pyrophosphate; Water

## References
PMID 3027100, PMID 3755721, PMID 3015943, PMID 1721057, PMID 16682971, PMID 16141072